Path2Models BMID000000141238: D-Glutamine and D-glutamate metabolism
Organism: Bacillus cereus subsp. cytotoxis (strain NVH 391-98)
7 reactions and 20 genes.
The model assigns no subsystems; reactions are grouped by the KEGG pathway of their KEGG reaction, so a group may be only a fragment of its pathway. Arrows are two-way because the pipeline did not curate directions.

- H2O + L-glutamine zwitterion <=> NH4(+) + L-glutamate in the intracellular. L-Glutamine amidohydrolase (EC 1.4.1.13, 1.4.7.1, 3.5.1.2, 3.5.1.38, 4.3.3.6, 6.3.5.4, 6.3.5.5), encoded by glsA or glnA or MetaCyc_GH2A_15_MONOMER or MetaCyc_GH2A_1520_MONOMER or MetaCyc_GH2A_1765_MONOMER or MetaCyc_GH2A_2643_MONOMER or MetaCyc_GH2A_2644_MONOMER or MetaCyc_GH2A_496_MONOMER or MetaCyc_GH2A_522_MONOMER or MetaCyc_GH2A_983_MONOMER. KEGG R00256.
- H2O + NAD(+) + L-glutamate <=> H(+) + NADH(2-) + NH4(+) + 2-oxoglutarate in the intracellular. L-glutamate:NAD+ oxidoreductase (deaminating) (EC 1.4.1.2, 1.4.1.3, 1.4.1.4), encoded by gudB or BCER98_RS02545 or BCER98_RS06760 or MetaCyc_GH2A_1326_MONOMER. KEGG R00243.
- H2O + NADP(+) + L-glutamate <=> H(+) + NH4(+) + 2-oxoglutarate + NADPH in the intracellular. L-Glutamate:NADP+ oxidoreductase (deaminating) (EC 1.4.1.13, 1.4.1.2, 1.4.1.3, 1.4.1.4), encoded by BCER98_RS02545 or gudB or BCER98_RS06760. KEGG R00248.
- NH4(+) + D-glutamate <=> D-glutamine + H2O in the intracellular. D-Glutamine amidohydrolase (EC 3.5.1.2, 3.5.1.35, 3.5.1.38), encoded by glsA. KEGG R01579.
- L-glutamate <=> D-glutamate in the intracellular. glutamate racemase (EC 5.1.1.3), encoded by racE or MetaCyc_GH2A_3314_MONOMER. KEGG R00260.
- H(+) + ADP + phosphate + UDP-N-acetylmuramoyl-L-alanyl-D-glutamate(4-) <=> UDP-N-acetylmuramoyl-L-alaninate(3-) + ATP + D-glutamate in the intracellular. UDP-N-acetylmuramoyl-L-alanine:D-glutamate ligase(ADP-forming) (EC 6.3.2.9), encoded by murD or MetaCyc_GH2A_2670_MONOMER. KEGG R02783.
- H(+) + UDP-N-acetylmuramoyl-L-alaninate(3-) + ADP + phosphate <=> ATP + L-alanine zwitterion + UDP-N-acetyl-alpha-D-muramate in the intracellular. UDP-N-acetylmuramate:L-alanine ligase (ADP-forming) (EC 6.3.2.8), encoded by murC or MetaCyc_GH2A_3459_MONOMER. KEGG R03193.

Genes: gudB, BCER98_RS02545, BCER98_RS06760, MetaCyc_GH2A_1326_MONOMER, glsA, glnA, MetaCyc_GH2A_15_MONOMER, MetaCyc_GH2A_1520_MONOMER, MetaCyc_GH2A_1765_MONOMER, MetaCyc_GH2A_2643_MONOMER, MetaCyc_GH2A_2644_MONOMER, MetaCyc_GH2A_496_MONOMER, MetaCyc_GH2A_522_MONOMER, MetaCyc_GH2A_983_MONOMER, murC, MetaCyc_GH2A_3459_MONOMER, murD, MetaCyc_GH2A_2670_MONOMER, racE, MetaCyc_GH2A_3314_MONOMER